Nitrogen cycle - Candidatus Nitrospira neomarina
KEGG pathway nneo01310
Organism: Candidatus Nitrospira neomarina (Prokaryotes > Bacteria > Nitrospirota > Nitrospira)
Genes are placed on KEGG's reference pathway by orthology. The organism may not use every step.
Only part of this genome's gene assignments is listed here.
Class: Pathway map

This map is essentially the same as map00910 Nitrogen metabolism, but an emphasis here is how chemical compounds are transformed as a biogeochemical cycle and how different microorganisms are involved in specific transformation processes represented by KEGG module M numbers. They include: nitrogen fixation of converting atmospheric nitrogen to ammonia by diazotrophs, such as Rhizobium and Klebsiella, nitrification or oxidation of ammonia to nitrite and nitrate by denitrifying bacteria, such as Nitrosospira, denitrification or reduction of nitrate ultimately to molecular nitrogen by denitrifying bacteria, such as Pseudomonas, dissimilatory nitrate reduction from nitrate to ammonia by many bacteria including Enterobacteria, and annamox or anaerobic ammonium oxidation for conversion of nitrite and ammonium ion directly to molecular nitrogen by certain Planctomycetota. In the nitrogen cycle, eukaryotes are involved only in the energy-consuming assimilatory nitrate reduction. More details of organism groups responsible for each transformation step can be viewed from Taxonomy mapping.

## Assimilatory nitrate reduction, nitrate => ammonia (module M00531, partly present)
(1) Nitrate => Nitrite. Nitrite + Acceptor + H2O <=> Nitrate + Reduced acceptor (R00798, EC 1.7.99.-). Catalysed by nitrate reductase / nitrite oxidoreductase, alpha subunit: PQG83_12625, PQG83_12655, PQG83_14460; nitrate reductase / nitrite oxidoreductase, beta subunit: PQG83_12615, PQG83_12645, PQG83_14455.
(2) Nitrite => Ammonia. Ammonia + 2 H2O + 6 Oxidized ferredoxin <=> Nitrite + 6 Reduced ferredoxin + 6 H+ (R00790, EC 1.7.7.1). Catalysed by ferredoxin-nitrite reductase: PQG83_10590, PQG83_13945. Alternatively: Ammonia + 3 NAD+ + 2 H2O <=> Nitrite + 3 NADH + 3 H+ (R00787, EC 1.7.1.4). Catalysed by nitrite reductase [NAD(P)H] small subunit: PQG83_11375. Alternatively: Ammonia + 3 NADP+ + 2 H2O <=> Nitrite + 3 NADPH + 3 H+ (R00789, EC 1.7.1.4). Catalysed by nitrite reductase [NAD(P)H] small subunit: PQG83_11375.

## Further reactions
  Nitrite => Nitric oxide. Nitric oxide + H2O + Ferricytochrome c <=> Nitrite + Ferrocytochrome c + H+ (R00783, EC 1.7.2.1). Catalysed by nitrite reductase (NO-forming): PQG83_01475.
  Nitrite => Nitric oxide. Nitric oxide + H2O + Oxidized azurin <=> Nitrite + Reduced azurin + H+ (R00785, EC 1.7.2.1). Catalysed by nitrite reductase (NO-forming): PQG83_01475.
  Nitrate => Nitrite. Nitrate + Hydroquinone <=> Nitrite + Quinone + H2O (R09497, EC 1.7.5.1). Catalysed by nitrate reductase / nitrite oxidoreductase, alpha subunit: PQG83_12625, PQG83_12655, PQG83_14460; nitrate reductase / nitrite oxidoreductase, beta subunit: PQG83_12615, PQG83_12645, PQG83_14455.
  Nitrite => Ammonia. Ammonia + 2 H2O + 6 Ferricytochrome c <=> Nitrite + 6 Ferrocytochrome c + 6 H+ (R05712, EC 1.7.2.2). Catalysed by cytochrome c nitrite reductase small subunit: PQG83_06060.
